A KEGG organism pathway
Organism: Mycolicibacterium neoaurum VKM Ac-1815D (Prokaryotes > Bacteria > Actinomycetota > Mycolicibacterium)
Projected from a reference pathway through KEGG orthologs, so not all of it need apply to this organism.

## Genes
- D174_19165: ribonuclease [K08300; EC 3.1.26.12]
- D174_21975: enolase [K01689; EC 4.2.1.11]
- D174_11620: polynucleotide phosphorylase [K00962; EC 2.7.7.8]
- D174_20585: cold-shock protein [K05592; EC 5.6.2.7]
- D174_24230: ATP-dependent DNA helicase RecQ [K03654; EC 5.6.2.4]
- D174_20255: transcription termination factor Rho [K03628]
- D174_11745: ribonuclease J [K12574; EC 3.1.-.-]
- dnaK (D174_04420): molecular chaperone DnaK [K04043]
- groEL (D174_05190): molecular chaperone GroEL [K04077; EC 5.6.1.7]
- groEL (D174_07460): molecular chaperone GroEL [K04077; EC 5.6.1.7]
- D174_10720: polyphosphate kinase [K00937; EC 2.7.4.1]
- D174_05225: polyphosphate kinase [K22468; EC 2.7.4.34]
- D174_02260: poly(A) polymerase PcnA [K00974; EC 2.7.7.72, 3.1.3.-, 3.1.4.-]

Name of this pathway: RNA degradation - Mycolicibacterium neoaurum VKM Ac-1815D
KEGG pathway mne03018
Class: Genetic Information Processing > Folding, sorting and degradation

The correct processing, quality control and turnover of cellular RNA molecules are critical to many aspects in the expression of genetic information. In eukaryotes, two major pathways of mRNA decay exist and both pathways are initiated by poly(A) shortening of the mRNA. In the 5' to 3' pathway, this is followed by decapping which then permits the 5' to 3' exonucleolytic degradation of transcripts. In the 3' to 5' pathway, the exosome, a large multisubunit complex, plays a key role. The exosome exists in archaeal cells, too. In bacteria, endoribonuclease E, a key enzyme involved in RNA decay and processing, organizes a protein complex called degradosome. RNase E or R interacts with the phosphate-dependent exoribonuclease polynucleotide phosphorylase, DEAD-box helicases, and additional factors in the RNA-degrading complex.
